One subsystem of Path2Models BMID000000141010, a genome-scale metabolic model of Chlamydophila pneumoniae J138: 4 reactions and 1 gene.
The model assigns no subsystems; reactions are grouped by the KEGG pathway of their KEGG reaction, so a group may be only a fragment of its pathway. Arrows are two-way because the pipeline did not curate directions.

1. L-glutamate:NAD+ oxidoreductase (transaminating), EC 1.4.1.14
   H(+) + NADH(2-) + 2-oxoglutarate + L-glutamine zwitterion <=> NAD(+) + 2 L-glutamate  (intracellular)
   Genes: CPj0740

2. L-Glutamate:NADP+ oxidoreductase (transaminating), EC 1.4.1.13
   H(+) + 2-oxoglutarate + L-glutamine zwitterion + NADPH <=> NADP(+) + 2 L-glutamate  (intracellular)
   Genes: CPj0740

3. L-glutamate:NAD+ oxidoreductase (deaminating), EC 1.4.1.2, 1.4.1.3, 1.4.1.4
   H2O + NAD(+) + L-glutamate <=> H(+) + NADH(2-) + NH4(+) + 2-oxoglutarate  (intracellular)
   Genes: CPj0740

4. L-Glutamate:NADP+ oxidoreductase (deaminating), EC 1.4.1.13, 1.4.1.2, 1.4.1.3, 1.4.1.4
   H2O + NADP(+) + L-glutamate <=> H(+) + NH4(+) + 2-oxoglutarate + NADPH  (intracellular)
   Genes: CPj0740

Subsystem: Nitrogen metabolism